Lysine degradation in Blautia sp. An249
Subsystem of 1965603.0 (lanl/friendlyNets), a genome-scale metabolic model of Blautia sp. An249. It holds 3 reactions and 2 genes.
The model file names no subsystems; reactions are grouped by the subsystem or pathway that their identifiers have in BiGG, VMH, KEGG or MetaCyc, so a group may be only a fragment of its pathway.

reaction | equation | compartment | EC | gene rule | PMID
L-lysine carboxy-lyase (cadaverine-forming) | L-Lysine + H+ → Cadaverine + CO2 | cytosol | 4.1.1.18 | WP_087224329.1 | -
Butanoyl-CoA:acetoacetate CoA-transferase | Acetoacetate + Butyryl-CoA ⇌ Butyrate + Acetoacetyl-CoA | cytosol | 2.8.3.9 | WP_087221881.1 | -
6-Amino-2-oxohexanoate cyclation | 2-Oxo-6-aminocaproate → delta1-Piperideine-2-carboxylate + H2O + H+ | cytosol | - | - | -